Pyruvate metabolism in Chlamydomonas reinhardtii
Subsystem of Model Exported from COBRA Toolbox (arendma/COMMIT), a genome-scale metabolic model of Chlamydomonas reinhardtii. It holds 44 reactions and 66 genes.

1. Pyruvate decarboxylase, chloroplast (PDCh), EC 4.1.1.1
   2-(alpha-Hydroxyethyl)thiamine diphosphate => Acetaldehyde + Thiamine diphosphate  (chloroplast)

2. Acetaldehyde dehydrogenase (acetylating), chloroplast (ACALDh), EC 1.2.1.10
   Acetaldehyde + CoA + NAD+ => Acetyl-CoA + H+ + NADH  (chloroplast)
   Genes: Cre17.g746997.t1.1

3. malate synthase, chloroplast (MALSh), EC 2.3.3.9
   Acetyl-CoA + Glyoxylate + H2O => CoA + H+ + L-Malate  (chloroplast)
   Genes: Cre03.g144807.t1.1

4. malate dehydrogenase (oxaloacetate decarboxylating) (NADP+) (MDHC_nadp_hr), EC 1.1.1.40
   L-Malate + NADP+ <=> CO2 + NADPH + Pyruvate  (chloroplast)
   Genes: Cre14.g629700.t1.1 or Cre14.g629750.t1.1 or Cre14.g629750.t2.1 or Cre06.g251400.t1.2 or Cre14.g628650.t1.2 or Cre01.g022500.t1.2

5. L-lactate dehydrogenase (LLDHh), EC 1.1.1.27
   L-Lactate + NAD+ <=> H+ + NADH + Pyruvate  (chloroplast)

6. pyruvate formate lyase (PFLh), EC 2.3.1.54
   CoA + Pyruvate => Acetyl-CoA + Formate  (chloroplast)
   Genes: Cre01.g044800.t1.2

7. phosphotransacetylase (PTArh), EC 2.3.1.8
   Acetyl-CoA + Phosphate <=> Acetyl phosphate + CoA  (chloroplast)
   Genes: Cre17.g699000.t1.2 or Cre17.g699000.t2.1 or Cre09.g396650.t1.2

8. acetate kinase, chloroplast (ACKrh), EC 2.7.2.1, 2.7.2.15
   Acetate + ATP <=> Acetyl phosphate + ADP  (chloroplast)
   Genes: Cre17.g709850.t1.2 or Cre09.g396700.t1.2

9. Acylphosphatase (APhi), EC 3.6.1.7
   Acetyl phosphate + H2O => Acetate + H+ + Phosphate  (chloroplast)
   Genes: Cre12.g541850.t1.2

10. Acetyl-CoA carboxylase (ACCOAhi), EC 6.4.1.2
   Acetyl-CoA + ATP + Bicarbonate => ADP + Malonyl-CoA + Phosphate  (chloroplast)
   Genes: (Cre17.g715250.t1.2 and Cre12.g484000.t1.2) or (Cre17.g715250.t1.2 and Cre12.g519100.t1.2) or (Cre17.g715250.t1.2 and Cre08.g359350.t1.2)

11. 2-isopropylmalate synthase, chloroplast (IPPSh), EC 2.3.3.13
   3-Methyl-2-oxobutanoate + Acetyl-CoA + H2O => 3-Carboxy-3-hydroxy-4-methylpentanoate + CoA + H+  (chloroplast)
   Genes: Cre06.g258733.t1.1 or Cre06.g258733.t2.1

12. pyruvate synthase (PYRShi), EC 1.2.7.1, 1.2.7.11
   CoA + 2 Oxidized ferredoxin + 3 H+ + Pyruvate => Acetyl-CoA + CO2 + 2 Reduced ferredoxin  (chloroplast)
   Genes: (Cre02.g095137.t1.1 and Cre16.g658400.t1.2) or (Cre02.g095137.t2.1 and Cre16.g658400.t1.2) or (Cre02.g095137.t1.1 and Cre17.g700950.t1.2) or (Cre02.g095137.t2.1 and Cre17.g700950.t1.2) or (Cre02.g095137.t1.1 and Cre03.g183850.t1.2) or (Cre02.g095137.t2.1 and Cre03.g183850.t1.2) or (Cre02.g095137.t1.1 and Cre06.g306350.t1.2) or (Cre02.g095137.t2.1 and Cre06.g306350.t1.2) or (Cre02.g095137.t1.1 and Cre07.g334800.t1.2) or (Cre02.g095137.t2.1 and Cre07.g334800.t1.2) or (Cre02.g095137.t1.1 and Cre07.g334800.t2.1) or (Cre02.g095137.t2.1 and Cre07.g334800.t2.1)

13. (FeFe)-hydrogenase, chloroplast (HYDAh), EC 1.12.7.2, 1.12.99.-
   2 Reduced ferredoxin <=> 2 Oxidized ferredoxin + 2 H+ + H2  (chloroplast)
   Genes: (Cre03.g199800.t1.1 and Cre16.g658400.t1.2) or (Cre09.g396600.t1.1 and Cre16.g658400.t1.2) or (Cre03.g199800.t1.1 and Cre17.g700950.t1.2) or (Cre09.g396600.t1.1 and Cre17.g700950.t1.2) or (Cre03.g199800.t1.1 and Cre03.g183850.t1.2) or (Cre09.g396600.t1.1 and Cre03.g183850.t1.2) or (Cre03.g199800.t1.1 and Cre06.g306350.t1.2) or (Cre09.g396600.t1.1 and Cre06.g306350.t1.2) or (Cre03.g199800.t1.1 and Cre07.g334800.t1.2) or (Cre09.g396600.t1.1 and Cre07.g334800.t1.2) or (Cre03.g199800.t1.1 and Cre07.g334800.t2.1) or (Cre09.g396600.t1.1 and Cre07.g334800.t2.1)

14. alcohol dehydrogenase (ethanol, NADP), chloroplast (ALCDH_nadp_hi), EC 1.1.1.1, 1.1.1.184, 1.1.1.2
   Acetaldehyde + H+ + NADPH => Ethanol + NADP+  (chloroplast)
   Genes: Cre09.g394658.t1.1

15. Pyruvate decarboxylase (PDCm), EC 4.1.1.1
   2-(alpha-Hydroxyethyl)thiamine diphosphate => Acetaldehyde + Thiamine diphosphate  (mitochondria)
   Genes: Cre03.g165700.t1.1

16. alcohol dehydrogenase (ethanol: NAD), mitochondrial (ALCDHmi)
   Acetaldehyde + H+ + NADH => Ethanol + NAD+  (mitochondria)
   Genes: Cre16.g669125.t1.1 or Cre16.g669150.t1.2 or Cre17.g746997.t1.1

17. aldehyde dehydrogenase (acetaldehyde, NAD), mitochondrial (ALDDHm)
   Acetaldehyde + H2O + NAD+ => Acetate + 2 H+ + NADH  (mitochondria)
   Genes: Cre12.g500150.t1.1

18. acetate kinase, mitochondrial (ACKrm), EC 2.7.2.1, 2.7.2.15
   Acetate + ATP <=> Acetyl phosphate + ADP  (mitochondria)
   Genes: Cre17.g709850.t1.2 or Cre09.g396700.t1.2

19. phosphotransacetylase, mitochondrial (PTArm), EC 2.3.1.8
   Acetyl-CoA + Phosphate <=> Acetyl phosphate + CoA  (mitochondria)
   Genes: Cre17.g699000.t1.2 or Cre17.g699000.t2.1 or Cre09.g396650.t1.2

20. malate synthase, glyoxysomal (MALSx)
   Acetyl-CoA + Glyoxylate + H2O => CoA + H+ + L-Malate  (glyoxysome)
   Genes: Cre03.g144807.t1.1

21. aspartate aminotransferase (ASPAT)
   2-Oxoglutarate + L-Aspartate <=> L-Glutamate + Oxaloacetate  (cytosol)
   Genes: Cre02.g097900.t1.2 or Cre09.g387726.t1.1 or Cre02.g147302.t1.1

22. phosphoenolpyruvate carboxykinase (PPCK), EC 4.1.1.49
   ATP + Oxaloacetate => ADP + CO2 + Phosphoenolpyruvate  (cytosol)
   Genes: Cre02.g141400.t1.2

23. (R)-Lactaldehyde:NAD+ oxidoreductase (LALDD2)
   (R)-Lactaldehyde + NAD+ <=> H+ + Methylglyoxal + NADH  (cytosol)
   Genes: Cre16.g689700.t1.1

24. Lactoylglutathione lyase (LGTHL), EC 4.4.1.5
   Reduced glutathione + Methylglyoxal => (R)-S-Lactoylglutathione  (cytosol)
   Genes: Cre10.g466500.t1.2 or Cre16.g678200.t1.1 or Cre16.g678200.t2.1 or Cre04.g216100.t1.1

25. L-lactate dehydrogenase, mitochondria (LLDHm)
   L-Lactate + NAD+ <=> H+ + NADH + Pyruvate  (mitochondria)

26. D-lactate dehydrogenase (LDHm), EC 1.1.1.28
   D-Lactate + NAD+ <=> H+ + NADH + Pyruvate  (mitochondria)
   Genes: Cre07.g324550.t1.1

27. Formate C-acetyltransferase, mitochondrial (PFLACTm), EC 2.3.1.54
   CoA + Pyruvate => Acetyl-CoA + Formate  (mitochondria)
   Genes: Cre01.g044800.t1.2

28. malate synthase, mitochondrial (MALSm), EC 2.3.3.9
   Acetyl-CoA + Glyoxylate + H2O => CoA + H+ + L-Malate  (mitochondria)
   Genes: Cre03.g144807.t1.1

29. acetaldehyde-CoA dehydrogenase, mitochondrial (ACDHmi)
   Acetyl-CoA + 2 H+ + 2 NADH => CoA + Ethanol + 2 NAD+  (mitochondria)
   Genes: Cre16.g669150.t1.2 or Cre17.g746997.t1.1

30. pyruvate carboxy-lyase (acetaldehyde-forming) (PYRDC), EC 4.1.1.1
   H+ + Pyruvate => Acetaldehyde + CO2  (mitochondria)
   Genes: Cre03.g165700.t1.1

31. Acetaldehyde dehydrogenase (acetylating) (ACALD), EC 1.2.1.10
   Acetaldehyde + CoA + NAD+ => Acetyl-CoA + H+ + NADH  (cytosol)
   Genes: Cre17.g746997.t1.1

32. Acetyl-CoA C-acetyltransferase (ACACT)
   2 Acetyl-CoA => Acetoacetyl-CoA + CoA  (cytosol)
   Genes: Cre02.g146050.t1.2

33. acetaldehyde-CoA dehydrogenase (ACDHi)
   Acetyl-CoA + 2 H+ + 2 NADH => CoA + Ethanol + 2 NAD+  (cytosol)
   Genes: Cre16.g669150.t1.2 or Cre17.g746997.t1.1

34. alcohol dehydrogenase (ethanol, NADP) (ALCDH_nadp_i)
   Acetaldehyde + H+ + NADPH => Ethanol + NADP+  (cytosol)
   Genes: Cre09.g394658.t1.1

35. alcohol dehydrogenase (ethanol: NAD) (ALCDHi)
   Acetaldehyde + H+ + NADH => Ethanol + NAD+  (cytosol)
   Genes: Cre16.g669125.t1.1 or Cre16.g669150.t1.2 or Cre17.g746997.t1.1

36. aldehyde dehydrogenase (acetaldehyde, NAD) (ALDDH)
   Acetaldehyde + H2O + NAD+ => Acetate + 2 H+ + NADH  (cytosol)
   Genes: Cre12.g500150.t1.1

37. Hydroxyacylglutathione hydrolase (GLYOXm), EC 3.1.2.6
   H2O + (R)-S-Lactoylglutathione => Reduced glutathione + H+ + D-Lactate  (mitochondria)
   Genes: Cre12.g557700.t1.2 or Cre06.g276450.t1.1 or Cre06.g276450.t2.1 or Cre06.g276350.t1.1

38. D-lactate dehydrogenase (cytochrome) (D_LACDHm)
   2 Ferricytochrome c + D-Lactate => 2 Ferrocytochrome c + 2 H+ + Pyruvate  (mitochondria)
   Genes: (Cre10.g434900.t1.1 and Cre12.g522600.t1.2) or (Cre08.g370550.t1.1 and Cre12.g522600.t1.2) or (Cre10.g434900.t1.1 and Cre15.g638500.t1.2) or (Cre08.g370550.t1.1 and Cre15.g638500.t1.2)

39. (R)-Lactaldehyde:NAD+ oxidoreductase (glutathione-formylating) (LALDD1)
   Reduced glutathione + (R)-Lactaldehyde + NAD+ => H+ + (R)-S-Lactoylglutathione + NADH  (cytosol)
   Genes: Cre12.g543350.t1.1 or Cre12.g543350.t2.1 or Cre12.g543350.t3.1 or Cre12.g543400.t1.2 or Cre07.g321700.t1.2

40. L-lactate dehydrogenase (cytochrome) (LLDH_ferr_m)
   2 Ferricytochrome c + L-Lactate => 2 Ferrocytochrome c + 2 H+ + Pyruvate  (mitochondria)
   Genes: (Cre09.g403200.t1.2 and Cre12.g522600.t1.2) or (Cre09.g403200.t2.1 and Cre12.g522600.t1.2) or (Cre09.g403200.t1.2 and Cre15.g638500.t1.2) or (Cre09.g403200.t2.1 and Cre15.g638500.t1.2)

41. L-Lactate dehydrogenase (ferricytochrome) (LLDH_ferr_x)
   2 Ferricytochrome c + L-Lactate => 2 Ferrocytochrome c + 2 H+ + Pyruvate  (glyoxysome)
   Genes: Cre09.g403200.t1.2 or Cre09.g403200.t2.1

42. (FeFe)-hydrogenase, cytoplasm (HYDA), EC 1.12.7.2, 1.12.99.-
   2 Reduced ferredoxin <=> 2 Oxidized ferredoxin + 2 H+ + H2  (cytosol)
   Genes: (Cre03.g199800.t1.1 and Cre01.g006100.t1.2) or (Cre09.g396600.t1.1 and Cre01.g006100.t1.2) or (Cre03.g199800.t1.1 and Cre12.g487900.t1.2) or (Cre09.g396600.t1.1 and Cre12.g487900.t1.2) or (Cre03.g199800.t1.1 and Cre06.g291650.t1.2) or (Cre09.g396600.t1.1 and Cre06.g291650.t1.2)

43. (FeFe)-hydrogenase, mitochondria (HYDAm), EC 1.12.7.2, 1.12.99.-
   2 Reduced ferredoxin <=> 2 Oxidized ferredoxin + 2 H+ + H2  (mitochondria)
   Genes: (Cre03.g199800.t1.1 and Cre12.g559950.t1.2) or (Cre09.g396600.t1.1 and Cre12.g559950.t1.2)

44. phosphoenolpyruvate carboxykinase, mitochondria (PPCKm), EC 4.1.1.49
   ATP + Oxaloacetate => ADP + CO2 + Phosphoenolpyruvate  (mitochondria)
   Genes: Cre02.g141400.t1.2

Genes: Cre14.g629700.t1.1, Cre14.g629750.t1.1, Cre14.g629750.t2.1, Cre06.g251400.t1.2, Cre14.g628650.t1.2, Cre01.g022500.t1.2, Cre03.g165700.t1.1, Cre03.g144807.t1.1, Cre17.g709850.t1.2, Cre09.g396700.t1.2, Cre02.g097900.t1.2, Cre09.g387726.t1.1, Cre02.g147302.t1.1, Cre16.g689700.t1.1, Cre07.g324550.t1.1, Cre17.g699000.t1.2, Cre17.g699000.t2.1, Cre09.g396650.t1.2, Cre02.g146050.t1.2, Cre17.g746997.t1.1, Cre17.g715250.t1.2, Cre12.g484000.t1.2, Cre12.g519100.t1.2, Cre08.g359350.t1.2, Cre16.g669150.t1.2, Cre09.g394658.t1.1, Cre16.g669125.t1.1, Cre12.g500150.t1.1, Cre12.g541850.t1.2, Cre10.g434900.t1.1, Cre12.g522600.t1.2, Cre08.g370550.t1.1, Cre15.g638500.t1.2, Cre12.g557700.t1.2, Cre06.g276450.t1.1, Cre06.g276450.t2.1, Cre06.g276350.t1.1, Cre06.g258733.t1.1, Cre06.g258733.t2.1, Cre12.g543350.t1.1, Cre12.g543350.t2.1, Cre12.g543350.t3.1, Cre12.g543400.t1.2, Cre07.g321700.t1.2, Cre10.g466500.t1.2, Cre16.g678200.t1.1, Cre16.g678200.t2.1, Cre04.g216100.t1.1, Cre09.g403200.t1.2, Cre09.g403200.t2.1, Cre01.g044800.t1.2, Cre02.g095137.t1.1, Cre16.g658400.t1.2, Cre02.g095137.t2.1, Cre17.g700950.t1.2, Cre03.g183850.t1.2, Cre06.g306350.t1.2, Cre07.g334800.t1.2, Cre07.g334800.t2.1, Cre03.g199800.t1.1, Cre09.g396600.t1.1, Cre01.g006100.t1.2, Cre12.g487900.t1.2, Cre06.g291650.t1.2, Cre12.g559950.t1.2, Cre02.g141400.t1.2